Cardiolipin Biosynthesis CL(i-14:0/a-17:0/a-13:0/i-17:0) (SMP0061493, PW062445)

Organism: Homo sapiens
Category: Metabolite Pathway / Disease

Description
Cardiolipin (CL) is an important component of the inner mitochondrial membrane where it constitutes about 20% of the total lipid composition. It is essential for the optimal function of numerous enzymes that are involved in mitochondrial energy metabolism. (Wikipedia) Cardiolipin biosynthesis occurs mainly in the mitochondria, but there also exists an alternative synthesis route for CDP-diacylglycerol that takes place in the endoplasmic reticulum. This second route may supplement this pathway. All membrane-localized enzymes are coloured dark green in the image. First, dihydroxyacetone phosphate (or glycerone phosphate) from glycolysis is used by the cytosolic enzyme glycerol-3-phosphate dehydrogenase [NAD(+)] to synthesize sn-glycerol 3-phosphate. Second, the mitochondrial outer membrane enzyme glycerol-3-phosphate acyltransferase esterifies an acyl-group to the sn-1 position of sn-glycerol 3-phosphate to form 1-acyl-sn-glycerol 3-phosphate (lysophosphatidic acid or LPA). Third, the enzyme 1-acyl-sn-glycerol-3-phosphate acyltransferase converts LPA into phosphatidic acid (PA or 1,2-diacyl-sn-glycerol 3-phosphate) by esterifying an acyl-group to the sn-2 position of the glycerol backbone. PA is then transferred to the inner mitochondrial membrane to continue cardiolipin synthesis. Fourth, magnesium-dependent phosphatidate cytidylyltransferase catalyzes the conversion of PA into CDP-diacylglycerol. Fifth, CDP-diacylglycerol--glycerol-3-phosphate 3-phosphatidyltransferase synthesizes phosphatidylglycerophosphate (PGP). Sixth, phosphatidylglycerophosphatase and protein-tyrosine phosphatase dephosphorylates PGP to form phosphatidylglycerol (PG). Last, cardiolipin synthase catalyzes the synthesis of cardiolipin by transferring a phosphatidyl group from a second CDP-diacylglycerol to PG. It requires a divalent metal cation cofactor. Newly synthesized cardiolipins undergo remodeling, a process carried out by the enzyme tafazzin. A mutated tafazzin gene disrupts this post-synthetic remodeling and causes Barth syndrome (BTHS), an X-linked human disease (PMID: 16973164). BTHS patients seem to lack acyl specificity and consequently, many potential cardiolipin species can exist (PMID: 16226238).

Reactions
1. NADH + Dihydroxyacetone phosphate + Hydrogen Ion => NAD + Glycerol 3-phosphate; catalysed by Glycerol-3-phosphate dehydrogenase [NAD(+)], cytoplasmic (GPD1)
2. Isotetradecanoyl-CoA + Glycerol 3-phosphate => Coenzyme A + LPA(i-14:0/0:0); catalysed by Glycerol-3-phosphate acyltransferase 1, mitochondrial (GPAM)
3. LPA(i-14:0/0:0) + Anteisoheptadecanoyl-CoA => Coenzyme A + PA(i-14:0/a-17:0); catalysed by 1-acyl-sn-glycerol-3-phosphate acyltransferase epsilon (AGPAT5)
4. PA(i-14:0/a-17:0) + Cytidine triphosphate => CDP-DG(i-14:0/a-17:0) + Pyrophosphate; catalysed by Phosphatidate cytidylyltransferase 2 (CDS2); EC 2.7.7.41
5. CDP-DG(i-14:0/a-17:0) + Glycerol 3-phosphate => Cytidine monophosphate + PGP(i-14:0/a-17:0); catalysed by CDP-diacylglycerol--glycerol-3-phosphate 3-phosphatidyltransferase, mitochondrial (PGS1); EC 2.7.8.5
6. Water + PGP(i-14:0/a-17:0) => PG(i-14:0/a-17:0) + Phosphate; catalysed by Phosphatidylglycerophosphatase and protein-tyrosine phosphatase 1 (PTPMT1)
7. PG(i-14:0/a-17:0) + CDP-DG(a-13:0/i-17:0) => Cytidine monophosphate + CL(i-14:0/a-17:0/a-13:0/i-17:0); catalysed by Cardiolipin synthase (CRLS1)

Linked pathways
Glycolysis via Dihydroxyacetone phosphate

Proteins
Phosphatidate cytidylyltransferase 2 (CDS2, O95674); Cardiolipin synthase (CRLS1, Q9UJA2); CDP-diacylglycerol--glycerol-3-phosphate 3-phosphatidyltransferase, mitochondrial (PGS1, Q32NB8); Glycerol-3-phosphate acyltransferase 1, mitochondrial (GPAM, Q9HCL2); Glycerol-3-phosphate dehydrogenase [NAD(+)], cytoplasmic (GPD1, P21695); Phosphatidylglycerophosphatase and protein-tyrosine phosphatase 1 (PTPMT1, Q8WUK0); 1-acyl-sn-glycerol-3-phosphate acyltransferase epsilon (AGPAT5, Q9NUQ2)

Metabolites
Anteisoheptadecanoyl-CoA; CDP-DG(a-13:0/i-17:0); CDP-DG(i-14:0/a-17:0); CL(i-14:0/a-17:0/a-13:0/i-17:0); Coenzyme A; Cytidine monophosphate; Cytidine triphosphate; Dihydroxyacetone phosphate; Glycerol 3-phosphate; Hydrogen Ion; Isotetradecanoyl-CoA; LPA(i-14:0/0:0); NAD; NADH; PA(i-14:0/a-17:0); PG(i-14:0/a-17:0); PGP(i-14:0/a-17:0); Phosphate; Pyrophosphate; Water

References
PMID 16678169, PMID 21173190, PMID 22409430, PMID 18238778, PMID 16460752, PMID 24549054, PMID 7772607, PMID 14702039, PMID 17974005